One subsystem of Oscillatoria-nigro-viridis (paromita98/RECONSTRUCTION-OF-GENOME-SCALE-METABOLIC-MODEL), a genome-scale metabolic model of an organism or community that the file does not name: 10 reactions and 9 genes.

1. ATP:NAD+ 2'-phosphotransferase, EC 2.7.1.23
   ATP + NAD -> H+ + ADP + NADP  (cytosol)
   Genes: NC_019729_1_443612_442704 or NC_019729_1_498710_499624
   KEGG R00104; MetaNetX MNXR101882

2. ATP:NADH 2'-phosphotransferase, EC 2.7.1.86, 2.7.1.96
   ATP + NADH -> H+ + ADP + NADPH  (cytosol)
   KEGG R00105; MetaNetX MNXR106390

3. quinone reductase, EC 1.6.5.2
   H+ + NADH + Menaquinone 7 -> NAD + mql7  (cytosol)

4. NADH:ubiquinone oxidoreductase, EC 1.6.5.9
   H+ + NADH + Q -> NAD + QH2  (cytosol)
   Genes: NC_019729_1_1164021_1166006 and (NC_019729_1_1166583_1168010 or NC_019729_1_2394053_2395201 or NC_019729_1_2846212_2847381 or NC_019729_1_6178869_6177652) and NC_019729_1_1679127_1680374 and NC_019729_1_1744823_1743912

5. quinone reductase, EC 1.6.5.2
   H+ + NADH + 2-Demethylmenaquinone 8 -> NAD + 2-Demethylmenaquinol 8  (cytosol)

6. NAD kinase (GTP), EC 2.7.1.23
   NAD + GTP -> H+ + NADP + GDP  (cytosol)
   Genes: NC_019729_1_443612_442704 or NC_019729_1_498710_499624

7. NAD kinase (dATP), EC 2.7.1.23
   NAD + dATP -> H+ + NADP + dADP  (cytosol)
   Genes: NC_019729_1_443612_442704 or NC_019729_1_498710_499624

8. NAD kinase (dGTP), EC 2.7.1.23
   NAD + dGTP -> H+ + NADP + dGDP  (cytosol)
   Genes: NC_019729_1_443612_442704 or NC_019729_1_498710_499624

9. NAD kinase (dCTP), EC 2.7.1.23
   NAD + dCTP -> H+ + NADP + dCDP  (cytosol)
   Genes: NC_019729_1_443612_442704 or NC_019729_1_498710_499624

10. NAD kinase (dTTP), EC 2.7.1.23
   NAD + TTP -> H+ + NADP + dTDP  (cytosol)
   Genes: NC_019729_1_443612_442704 or NC_019729_1_498710_499624

Subsystem: NAD(P)/NADPH interconversion